Path2Models BMID000000140296: Sphingolipid metabolism
Organism: Paludibacter propionicigenes (strain DSM 17365 / JCM 13257 / WB4)
6 reactions and 11 genes.
The model assigns no subsystems; reactions are grouped by the KEGG pathway of their KEGG reaction, so a group may be only a fragment of its pathway. Arrows are two-way because the pipeline did not curate directions.

- H2O + lactosyl-N-acylsphingosine ⇌ D-galactosyl-N-acylsphingosine + D-galactopyranose in the intracellular. Digalactosylceramide galactohydrolase (EC 3.2.1.22), encoded by Palpr_1630 or Palpr_1815.
- 2 H(+) + D-galactosyl-N-acylsphingosine + sulfate ⇌ galactosylceramide sulfate + H2O in the intracellular. Sulfatide sulfohydrolase (EC 3.1.6.1, 3.1.6.8), encoded by Palpr_1604 or Palpr_1605.
- H2O + lactosyl-N-acylsphingosine ⇌ beta-D-glucosyl-(1<->1)-ceramide + D-galactopyranose in the intracellular. R06099 (EC 3.2.1.23), encoded by Palpr_0075 or Palpr_0579 or Palpr_1633 or Palpr_1817 or Palpr_2137.
- H2O + beta-D-glucosyl-(1<->1)-ceramide ⇌ N-acylsphingosine + D-glucopyranose in the intracellular. D-Glucosyl-N-acylsphingosine glucohydrolase (EC 3.2.1.45, 3.2.1.62), encoded by Palpr_0237 or Palpr_0238.
- H(+) + UDP + beta-D-glucosyl-(1<->1)-ceramide ⇌ N-acylsphingosine + UDP-D-glucose(2-) in the intracellular. UDP-glucose:N-acylsphingosine D-glucosyltransferase (EC 2.4.1.80), encoded by Palpr_0237 or Palpr_0238.
- H(+) + UDP + lactosyl-N-acylsphingosine ⇌ beta-D-glucosyl-(1<->1)-ceramide + UDP-alpha-D-galactose in the intracellular. UDP-galactose:beta-D-glucosyl-(1<->1)-ceramide beta-1,4-galactosyltransferase (EC 2.4.1.274, 2.4.1.275), encoded by Palpr_0075 or Palpr_0579 or Palpr_1633 or Palpr_1817 or Palpr_2137.

Genes: Palpr_1630, Palpr_1815, Palpr_0075, Palpr_0579, Palpr_1633, Palpr_1817, Palpr_2137, Palpr_0237, Palpr_0238, Palpr_1604, Palpr_1605